Cholesterol metabolism in Streptococcus agalactiae GB00651
Subsystem of AGORA2 Streptococcus agalactiae GB00651, a genome-scale metabolic model of Streptococcus agalactiae GB00651, version 2.01. It holds 4 reactions and 3 genes.

reaction | equation | compartment | EC | gene rule | PMID
Dimethylallyltranstransferase | Dimethylallyl diphosphate + Isopentenyl diphosphate → Geranyl diphosphate + Diphosphate | cytosol | 2.5.1.1 | unknown gene and SAG0335_RS113655 and unknown genes | -
Geranyltranstransferase | Geranyl diphosphate + Isopentenyl diphosphate → Farnesyl diphosphate + Diphosphate | cytosol | 2.5.1.10 | unknown genes and SAG0335_RS113655 and unknown gene) or SAG0335_RS113655 | -
Farnesyltranstransferase | Farnesyl diphosphate + Isopentenyl diphosphate → 2-trans,6-trans,10-trans-geranylgeranyl diphosphate(3-) + Diphosphate | cytosol | 2.5.1.29 | SAG0335_RS116685 | -
Farnesyltranstransferase (Trans, Trans, Cis-Geranylgeranyl Diphosphate-Generating) | Farnesyl diphosphate + Isopentenyl diphosphate → Diphosphate + trans,trans,cis-Geranylgeranyl diphosphate | cytosol | 2.5.1.- | SAG0335_RS114645 | -

Genes: SAG0335_RS113655, SAG0335_RS116685, SAG0335_RS114645